Vitamin B12 metabolism in Enterococcus faecium TX1330
Subsystem of AGORA2 Enterococcus faecium TX1330, a genome-scale metabolic model of Enterococcus faecium TX1330, version 2.01. It holds 3 reactions and 2 genes.

reaction | equation | compartment | EC | gene rule | PMID
CBIAT: Cobinamide adenyltransferase | ATP + Cobinamide + H+ <-> Adenosyl cobinamide + triphosphate(5-) | cytosol | 2.5.1.17 | 525279.3.peg.1822 | -
CBLAT: cob(I)alamin adenosyltransferase | ATP + Cob(I)alamin + H+ <-> Adenosylcobalamin + triphosphate(5-) | cytosol | 2.5.1.17 | 525279.3.peg.1822 | -
CYRDAAT: cob(I)yrinic acid a,c-diamide adenosyltransferase | ATP + Cob(I)yrinate a,c diamide + H+ -> Adenosyl cobyrinate diamide + triphosphate(5-) | cytosol | 2.5.1.17 | 525279.3.1822_31.peg | -

Genes: 525279.3.peg.1822, 525279.3.1822_31.peg